One subsystem of LF_bin_27_pep (JianfengLiu1/Biohydrogen_GEMs_iMeta), a genome-scale metabolic model of an organism or community that the file does not name: 5 reactions and 2 genes.
The model file names no subsystems; reactions are grouped by the subsystem or pathway that their identifiers have in BiGG, VMH, KEGG or MetaCyc, so a group may be only a fragment of its pathway.

1. CELBt2
   Cellobiose [extracellular space] + H+ [extracellular space] → Cellobiose [cytosol] + H+ [cytosol]
   Genes: LF_bin_27_GM000212

2. GALt2_3
   Beta D-Galactose [extracellular space] + H+ [extracellular space] → Beta D-Galactose [cytosol] + H+ [cytosol]
   Genes: LF_bin_27_GM000212

3. GLCAt2
   Alpha D-glucose [extracellular space] + H+ [extracellular space] → Alpha D-glucose [cytosol] + H+ [cytosol]
   Genes: LF_bin_27_GM000212

4. MALt3r
   H+ [extracellular space] + L-Malate [cytosol] → H+ [cytosol] + L-Malate [extracellular space]
   Genes: LF_bin_27_GM001278

5. D sorbitol transport in via proton symport
   H+ [extracellular space] + D-Sorbitol [extracellular space] → H+ [cytosol] + D-Sorbitol [cytosol]
   Genes: LF_bin_27_GM000212

Subsystem: Secondary transporters